ecModel_batch (SysBioChalmers/EnzymeConstrained_humanModels): Phenylalanine, tyrosine and tryptophan biosynthesis (part 1 of 3)
Organism: Homo sapiens
601 reactions and 130 genes.

reaction | equation | compartment | EC | gene rule | PMID
arm_HMR_4214: (arm) | O2 + tryptophan => pmet_HMR_4214 | cytosol | - | IDO1 or TDO2 or IDO2 | -
HMR_4214No1: (No1) | pmet_HMR_4214 [cytosol] + 9.5785e-05 prot_P14902 [extracellular] => L-formylkynurenine [cytosol] | several | - | IDO1 | -
HMR_4216No1: (No1) | H2O [cytosol] + L-formylkynurenine [cytosol] + 1.0522e-05 prot_Q63HM1 [extracellular] => formate [cytosol] + H+ [cytosol] + kynurenine [cytosol] | several | - | AFMID | -
HMR_4224No1: (No1) | H2O [cytosol] + kynurenine [cytosol] + 7.9365e-05 prot_Q16719 [extracellular] => alanine [cytosol] + anthranilate [cytosol] + H+ [cytosol] | several | - | KYNU | -
HMR_4220_REVNo1: (reversible) (No1) | H+ [cytosol] + kynurenine [cytosol] + NADPH [cytosol] + O2 [cytosol] + 0.00013684 prot_O15229 [extracellular] => 3-hydroxy-L-kynurenine [cytosol] + H2O [cytosol] + NADP+ [cytosol] | several | - | KMO | -
HMR_4220No1: (No1) | 3-hydroxy-L-kynurenine [cytosol] + H2O [cytosol] + NADP+ [cytosol] + 0.00013684 prot_O15229 [extracellular] => H+ [cytosol] + kynurenine [cytosol] + NADPH [cytosol] + O2 [cytosol] | several | - | KMO | -
arm_HMR_4222_REV: (reversible) (arm) | AKG + kynurenine => pmet_HMR_4222_REV | cytosol | - | AADAT or KYAT3 or KYAT1 | -
HMR_4222_REVNo1: (reversible) (No1) | 6.3131e-07 prot_Q8N5Z0 [extracellular] + pmet_HMR_4222_REV [cytosol] => 4-hydroxy-2-quinolinecarboxylic acid [cytosol] + glutamate [cytosol] + H2O [cytosol] | several | - | AADAT | -
arm_HMR_4222: (arm) | 4-hydroxy-2-quinolinecarboxylic acid + glutamate + H2O => pmet_HMR_4222 | cytosol | - | AADAT or KYAT3 or KYAT1 | -
HMR_4222No1: (No1) | 6.3131e-07 prot_Q8N5Z0 [extracellular] + pmet_HMR_4222 [cytosol] => AKG [cytosol] + kynurenine [cytosol] | several | - | AADAT | -
arm_HMR_4244: (arm) | 3-hydroxy-L-kynurenine + AKG => pmet_HMR_4244 | cytosol | - | AADAT or KYAT3 or KYAT1 | -
HMR_4244No1: (No1) | 6.3131e-07 prot_Q8N5Z0 [extracellular] + pmet_HMR_4244 [cytosol] => 4-(2-amino-3-hydroxyphenyl)-2,4-dioxobutanoate [cytosol] + glutamate [cytosol] | several | - | AADAT | -
arm_HMR_4246_REV: (reversible) (arm) | glutamate + H2O + xanthurenate => pmet_HMR_4246_REV | cytosol | - | AADAT or KYAT3 or KYAT1 | -
HMR_4246_REVNo1: (reversible) (No1) | 6.3131e-07 prot_Q8N5Z0 [extracellular] + pmet_HMR_4246_REV [cytosol] => 3-hydroxy-L-kynurenine [cytosol] + AKG [cytosol] | several | - | AADAT | -
HMR_4225No1: (No1) | 3-hydroxy-L-kynurenine [cytosol] + H2O [cytosol] + 7.9365e-05 prot_Q16719 [extracellular] => 3-hydroxyanthranilate [cytosol] + alanine [cytosol] | several | - | KYNU | -
arm_HMR_4246: (arm) | 3-hydroxy-L-kynurenine + AKG => pmet_HMR_4246 | cytosol | - | AADAT or KYAT3 or KYAT1 | -
HMR_4246No1: (No1) | 6.3131e-07 prot_Q8N5Z0 [extracellular] + pmet_HMR_4246 [cytosol] => glutamate [cytosol] + H2O [cytosol] + xanthurenate [cytosol] | several | - | AADAT | -
arm_HMR_6725_REV: (reversible) (arm) | glutamate + phenylpyruvate => pmet_HMR_6725_REV | cytosol | - | GOT1 or GOT2 or TAT | -
HMR_6725_REVNo1: (reversible) (No1) | 8.6266e-07 prot_P17174 [extracellular] + pmet_HMR_6725_REV [cytosol] => AKG [cytosol] + phenylalanine [cytosol] | several | - | GOT1 | -
arm_HMR_6725: (arm) | AKG + phenylalanine => pmet_HMR_6725 | cytosol | - | GOT1 or GOT2 or TAT | -
HMR_6725No1: (No1) | 8.6266e-07 prot_P17174 [extracellular] + pmet_HMR_6725 [cytosol] => glutamate [cytosol] + phenylpyruvate [cytosol] | several | - | GOT1 | -
HMR_6726No1: (No1) | O2 [cytosol] + phenylpyruvate [cytosol] + 0.00012626 prot_P32754 [extracellular] => 2-hydroxyphenylacetate [cytosol] + CO2 [cytosol] | several | - | HPD | -
HMR_6725No2: (No2) | 6.3131e-07 prot_P00505 [extracellular] + pmet_HMR_6725 [cytosol] => glutamate [cytosol] + phenylpyruvate [cytosol] | several | - | GOT2 | -
HMR_6725No3: (No3) | 3.3467e-06 prot_P17735 [extracellular] + pmet_HMR_6725 [cytosol] => glutamate [cytosol] + phenylpyruvate [cytosol] | several | - | TAT | -
arm_HMR_6768: (arm) | AKG + tyrosine => pmet_HMR_6768 | cytosol | - | GOT1 or GOT2 or TAT | -
HMR_6768No1: (No1) | 8.6266e-07 prot_P17174 [extracellular] + pmet_HMR_6768 [cytosol] => 4-hydroxyphenylpyruvate [cytosol] + glutamate [cytosol] | several | - | GOT1 | -
HMR_6782: (R)-4-Hydroxyphenyllactate Dehydrogenase | 4-hydroxyphenylpyruvate + H+ + NADH => NAD+ + 4-hydroxyphenyllactate | cytosol | 1.1.1.222, 1.1.1.237 | - | -
HMR_6783 | H2O + 4-hydroxyphenyllactate => 4-coumarate + 4 H+ | cytosol | - | - | -
HMR_6784 | 4-coumarate + ATP + CoA => 4-coumaroyl-CoA + AMP + PPi | cytosol | 6.2.1.12 | - | -
HMR_6785: HMR 6785 | 4-coumaroyl-CoA + CoA + H2O + NAD+ => 4-hydroxybenzoyl-CoA + acetyl-CoA + H+ + NADH | cytosol | - | - | -
HMR_6786: 4-Hydroxybenzoyl Coenzyme A Hydrolase | 4-hydroxybenzoyl-CoA + H2O => 4-hydroxybenzoate + CoA + H+ | cytosol | 3.1.2.23 | - | -
HMR_6772No1: (No1) | 4-hydroxyphenylpyruvate [cytosol] + O2 [cytosol] + 0.00012626 prot_P32754 [extracellular] => CO2 [cytosol] + homogentisate [cytosol] | several | - | HPD | -
HMR_6774No1: (No1) | homogentisate [cytosol] + O2 [cytosol] + 4.32e-06 prot_Q93099 [extracellular] => 4-maleylacetoacetate [cytosol] + H+ [cytosol] | several | - | HGD | -
HMR_6776No1: (No1) | 4-maleylacetoacetate [cytosol] + 5.9866e-07 prot_O43708 [extracellular] => fumarylacetoacetate [cytosol] | several | - | GSTZ1 | -
HMR_6778No1: (No1) | fumarylacetoacetate [cytosol] + H2O [cytosol] + 1.2889e-07 prot_P16930 [extracellular] => acetoacetate [cytosol] + fumarate [cytosol] + H+ [cytosol] | several | - | FAH | -
HMR_6768No2: (No2) | 6.3131e-07 prot_P00505 [extracellular] + pmet_HMR_6768 [cytosol] => 4-hydroxyphenylpyruvate [cytosol] + glutamate [cytosol] | several | - | GOT2 | -
HMR_6768No3: (No3) | 3.3467e-06 prot_P17735 [extracellular] + pmet_HMR_6768 [cytosol] => 4-hydroxyphenylpyruvate [cytosol] + glutamate [cytosol] | several | - | TAT | -
HMR_3940No1: (No1) | O2 [cytosol] + phenylalanine [cytosol] + tetrahydrobiopterin [cytosol] + 4.2215e-05 prot_P00439 [extracellular] => dihydrobiopterin [cytosol] + H2O [cytosol] + tyrosine [cytosol] | several | - | PAH | -
HMR_6728No1: (No1) | O2 [cytosol] + tetrahydrobiopterin [cytosol] + tyrosine [cytosol] + 0.00047893 prot_P07101 [extracellular] => dihydrobiopterin [cytosol] + H2O [cytosol] + L-dopa [cytosol] | several | - | TH | -
arm_HMR_6730: (arm) | L-dopa + SAM => pmet_HMR_6730 | cytosol | - | COMT or LRRC51 | -
HMR_6730No1: (No1) | 0.00028058 prot_P21964 [extracellular] + pmet_HMR_6730 [cytosol] => 3-O-methyldopa [cytosol] + H+ [cytosol] + SAH [cytosol] | several | - | COMT | -
HMR_6730No2: (No2) | 0.00028058 prot_Q8WZ04 [extracellular] + pmet_HMR_6730 [cytosol] => 3-O-methyldopa [cytosol] + H+ [cytosol] + SAH [cytosol] | several | - | LRRC51 | -
HMR_6731No1: (No1) | H+ [cytosol] + L-dopa [cytosol] + 0.0039683 prot_P20711 [extracellular] => CO2 [cytosol] + dopamine [cytosol] | several | - | DDC | -
HMR_6734_REV: (reversible) | acetaldehyde + dopamine => H2O + salsolinol | cytosol | - | - | -
HMR_6734 | H2O + salsolinol => acetaldehyde + dopamine | cytosol | - | - | -
HMR_6738_REV: (reversible) | dopamine + pyruvate => H2O + salsolinol-1-carboxylate | cytosol | - | - | -
HMR_6738 | H2O + salsolinol-1-carboxylate => dopamine + pyruvate | cytosol | - | - | -
HMR_6741No1: (No1) | ascorbate [cytosol] + dopamine [cytosol] + H+ [cytosol] + O2 [cytosol] + 2.5253e-06 prot_P09172 [extracellular] => dehydroascorbic acid [cytosol] + H2O [cytosol] + noradrenaline [cytosol] | several | - | DBH | -
HMR_6743No1: (No1) | noradrenaline [cytosol] + SAM [cytosol] + 0.0058727 prot_P11086 [extracellular] => adrenaline [cytosol] + H+ [cytosol] + SAH [cytosol] | several | - | PNMT | -
arm_HMR_6745: (arm) | adrenaline + H2O + O2 => pmet_HMR_6745 | cytosol | - | MAOB or MAOA | -
HMR_6745No1: (No1) | 5.144e-05 prot_P27338 [extracellular] + pmet_HMR_6745 [cytosol] => 3,4-dihydroxymandelaldehyde [cytosol] + H2O2 [cytosol] + methylamine [cytosol] | several | - | MAOB | -
arm_HMR_6753: (arm) | 3,4-dihydroxymandelaldehyde + H2O + NAD+ => pmet_HMR_6753 | cytosol | - | ALDH3B1 or ALDH3A1 or ALDH3B2 or ALDH1A3 | -
HMR_6753No1: (No1) | 6.132e-06 prot_P43353 [extracellular] + pmet_HMR_6753 [cytosol] => 3,4-dihydroxymandelate [cytosol] + 2 H+ [cytosol] + NADH [cytosol] | several | - | ALDH3B1 | -
arm_HMR_6755: (arm) | 3,4-dihydroxymandelate + SAM => pmet_HMR_6755 | cytosol | - | COMT or LRRC51 | -
HMR_6755No1: (No1) | 0.00028058 prot_P21964 [extracellular] + pmet_HMR_6755 [cytosol] => H+ [cytosol] + SAH [cytosol] + vanillylmandelate [cytosol] | several | - | COMT | -
arm_HMR_6755_REV: (reversible) (arm) | H+ + SAH + vanillylmandelate => pmet_HMR_6755_REV | cytosol | - | COMT or LRRC51 | -
HMR_6755_REVNo1: (reversible) (No1) | 0.00028058 prot_P21964 [extracellular] + pmet_HMR_6755_REV [cytosol] => 3,4-dihydroxymandelate [cytosol] + SAM [cytosol] | several | - | COMT | -
HMR_6755_REVNo2: (reversible) (No2) | 0.00028058 prot_Q8WZ04 [extracellular] + pmet_HMR_6755_REV [cytosol] => 3,4-dihydroxymandelate [cytosol] + SAM [cytosol] | several | - | LRRC51 | -
HMR_6755No2: (No2) | 0.00028058 prot_Q8WZ04 [extracellular] + pmet_HMR_6755 [cytosol] => H+ [cytosol] + SAH [cytosol] + vanillylmandelate [cytosol] | several | - | LRRC51 | -
HMR_6753No2: (No2) | 6.132e-06 prot_P30838 [extracellular] + pmet_HMR_6753 [cytosol] => 3,4-dihydroxymandelate [cytosol] + 2 H+ [cytosol] + NADH [cytosol] | several | - | ALDH3A1 | -
HMR_6753No3: (No3) | 6.132e-06 prot_P48448 [extracellular] + pmet_HMR_6753 [cytosol] => 3,4-dihydroxymandelate [cytosol] + 2 H+ [cytosol] + NADH [cytosol] | several | - | ALDH3B2 | -
HMR_6753No4: (No4) | 6.132e-06 prot_P47895 [extracellular] + pmet_HMR_6753 [cytosol] => 3,4-dihydroxymandelate [cytosol] + 2 H+ [cytosol] + NADH [cytosol] | several | - | ALDH1A3 | -
arm_HMR_6754: (arm) | 3,4-dihydroxymandelaldehyde + H2O + NADP+ => pmet_HMR_6754 | cytosol | - | ALDH3B1 or ALDH3A1 or ALDH3B2 or ALDH1A3 | -
HMR_6754No1: (No1) | 7.1592e-06 prot_P43353 [extracellular] + pmet_HMR_6754 [cytosol] => 3,4-dihydroxymandelate [cytosol] + 2 H+ [cytosol] + NADPH [cytosol] | several | - | ALDH3B1 | -
HMR_6754No2: (No2) | 7.1592e-06 prot_P30838 [extracellular] + pmet_HMR_6754 [cytosol] => 3,4-dihydroxymandelate [cytosol] + 2 H+ [cytosol] + NADPH [cytosol] | several | - | ALDH3A1 | -
HMR_6754No3: (No3) | 7.1592e-06 prot_P48448 [extracellular] + pmet_HMR_6754 [cytosol] => 3,4-dihydroxymandelate [cytosol] + 2 H+ [cytosol] + NADPH [cytosol] | several | - | ALDH3B2 | -
HMR_6754No4: (No4) | 7.1592e-06 prot_P47895 [extracellular] + pmet_HMR_6754 [cytosol] => 3,4-dihydroxymandelate [cytosol] + 2 H+ [cytosol] + NADPH [cytosol] | several | - | ALDH1A3 | -
arm_HMR_6756: (arm) | 3,4-dihydroxymandelaldehyde + H+ + NADH => pmet_HMR_6756 | cytosol | - | ADHFE1 or ADH6 or ADH1A or ADH7 or ADH1B or ADH5 or ADH4 or ADH1C | -
HMR_6756No1: (No1) | 0.0064977 prot_Q8IWW8 [extracellular] + pmet_HMR_6756 [cytosol] => 3,4-dihydroxyphenylethyleneglycol [cytosol] + NAD+ [cytosol] | several | - | ADHFE1 | -
arm_HMR_6756_REV: (reversible) (arm) | 3,4-dihydroxyphenylethyleneglycol + NAD+ => pmet_HMR_6756_REV | cytosol | - | ADHFE1 or ADH6 or ADH1A or ADH7 or ADH1B or ADH5 or ADH4 or ADH1C | -
HMR_6756_REVNo1: (reversible) (No1) | 0.0064977 prot_Q8IWW8 [extracellular] + pmet_HMR_6756_REV [cytosol] => 3,4-dihydroxymandelaldehyde [cytosol] + H+ [cytosol] + NADH [cytosol] | several | - | ADHFE1 | -
HMR_6756_REVNo2: (reversible) (No2) | 0.00038742 prot_P28332 [extracellular] + pmet_HMR_6756_REV [cytosol] => 3,4-dihydroxymandelaldehyde [cytosol] + H+ [cytosol] + NADH [cytosol] | several | - | ADH6 | -
HMR_6756_REVNo3: (reversible) (No3) | 0.00038742 prot_P07327 [extracellular] + pmet_HMR_6756_REV [cytosol] => 3,4-dihydroxymandelaldehyde [cytosol] + H+ [cytosol] + NADH [cytosol] | several | - | ADH1A | -
HMR_6756_REVNo4: (reversible) (No4) | 0.00038742 prot_P40394 [extracellular] + pmet_HMR_6756_REV [cytosol] => 3,4-dihydroxymandelaldehyde [cytosol] + H+ [cytosol] + NADH [cytosol] | several | - | ADH7 | -
HMR_6756_REVNo5: (reversible) (No5) | 0.00038742 prot_P00325 [extracellular] + pmet_HMR_6756_REV [cytosol] => 3,4-dihydroxymandelaldehyde [cytosol] + H+ [cytosol] + NADH [cytosol] | several | - | ADH1B | -
HMR_6756_REVNo6: (reversible) (No6) | 1.5288e-07 prot_P11766 [extracellular] + pmet_HMR_6756_REV [cytosol] => 3,4-dihydroxymandelaldehyde [cytosol] + H+ [cytosol] + NADH [cytosol] | several | - | ADH5 | -
HMR_6756_REVNo7: (reversible) (No7) | 0.00038742 prot_P08319 [extracellular] + pmet_HMR_6756_REV [cytosol] => 3,4-dihydroxymandelaldehyde [cytosol] + H+ [cytosol] + NADH [cytosol] | several | - | ADH4 | -
HMR_6756_REVNo8: (reversible) (No8) | 0.00038742 prot_P00326 [extracellular] + pmet_HMR_6756_REV [cytosol] => 3,4-dihydroxymandelaldehyde [cytosol] + H+ [cytosol] + NADH [cytosol] | several | - | ADH1C | -
HMR_6756No2: (No2) | 3.1281e-05 prot_P28332 [extracellular] + pmet_HMR_6756 [cytosol] => 3,4-dihydroxyphenylethyleneglycol [cytosol] + NAD+ [cytosol] | several | - | ADH6 | -
HMR_6756No3: (No3) | 3.1281e-05 prot_P07327 [extracellular] + pmet_HMR_6756 [cytosol] => 3,4-dihydroxyphenylethyleneglycol [cytosol] + NAD+ [cytosol] | several | - | ADH1A | -
HMR_6756No4: (No4) | 3.1281e-05 prot_P40394 [extracellular] + pmet_HMR_6756 [cytosol] => 3,4-dihydroxyphenylethyleneglycol [cytosol] + NAD+ [cytosol] | several | - | ADH7 | -
HMR_6756No5: (No5) | 3.1281e-05 prot_P00325 [extracellular] + pmet_HMR_6756 [cytosol] => 3,4-dihydroxyphenylethyleneglycol [cytosol] + NAD+ [cytosol] | several | - | ADH1B | -
HMR_6756No6: (No6) | 5.4466e-07 prot_P11766 [extracellular] + pmet_HMR_6756 [cytosol] => 3,4-dihydroxyphenylethyleneglycol [cytosol] + NAD+ [cytosol] | several | - | ADH5 | -
HMR_6756No7: (No7) | 3.1281e-05 prot_P08319 [extracellular] + pmet_HMR_6756 [cytosol] => 3,4-dihydroxyphenylethyleneglycol [cytosol] + NAD+ [cytosol] | several | - | ADH4 | -
HMR_6756No8: (No8) | 3.1281e-05 prot_P00326 [extracellular] + pmet_HMR_6756 [cytosol] => 3,4-dihydroxyphenylethyleneglycol [cytosol] + NAD+ [cytosol] | several | - | ADH1C | -
HMR_6745No2: (No2) | 5.144e-05 prot_P21397 [extracellular] + pmet_HMR_6745 [cytosol] => 3,4-dihydroxymandelaldehyde [cytosol] + H2O2 [cytosol] + methylamine [cytosol] | several | - | MAOA | -
arm_HMR_6746: (arm) | adrenaline + SAM => pmet_HMR_6746 | cytosol | - | COMT or LRRC51 | -
HMR_6746No1: (No1) | 0.00028058 prot_P21964 [extracellular] + pmet_HMR_6746 [cytosol] => H+ [cytosol] + L-metanephrine [cytosol] + SAH [cytosol] | several | - | COMT | -
arm_HMR_6747: (arm) | H2O + L-metanephrine + O2 => pmet_HMR_6747 | cytosol | - | MAOB or MAOA | -
HMR_6747No1: (No1) | 5.144e-05 prot_P27338 [extracellular] + pmet_HMR_6747 [cytosol] => 3-methoxy-4-hydroxyphenylglycolaldehyde [cytosol] + H2O2 [cytosol] + methylamine [cytosol] | several | - | MAOB | -
arm_HMR_6748: (arm) | 3-methoxy-4-hydroxyphenylglycolaldehyde + H2O + NAD+ => pmet_HMR_6748 | cytosol | - | ALDH3B1 or ALDH3A1 or ALDH3B2 or ALDH1A3 | -
HMR_6748No1: (No1) | 6.132e-06 prot_P43353 [extracellular] + pmet_HMR_6748 [cytosol] => 2 H+ [cytosol] + NADH [cytosol] + vanillylmandelate [cytosol] | several | - | ALDH3B1 | -
HMR_6748No2: (No2) | 6.132e-06 prot_P30838 [extracellular] + pmet_HMR_6748 [cytosol] => 2 H+ [cytosol] + NADH [cytosol] + vanillylmandelate [cytosol] | several | - | ALDH3A1 | -
HMR_6748No3: (No3) | 6.132e-06 prot_P48448 [extracellular] + pmet_HMR_6748 [cytosol] => 2 H+ [cytosol] + NADH [cytosol] + vanillylmandelate [cytosol] | several | - | ALDH3B2 | -
HMR_6748No4: (No4) | 6.132e-06 prot_P47895 [extracellular] + pmet_HMR_6748 [cytosol] => 2 H+ [cytosol] + NADH [cytosol] + vanillylmandelate [cytosol] | several | - | ALDH1A3 | -
arm_HMR_6749: (arm) | 3-methoxy-4-hydroxyphenylglycolaldehyde + H2O + NADP+ => pmet_HMR_6749 | cytosol | - | ALDH3B1 or ALDH3A1 or ALDH3B2 or ALDH1A3 | -
HMR_6749No1: (No1) | 7.1592e-06 prot_P43353 [extracellular] + pmet_HMR_6749 [cytosol] => 2 H+ [cytosol] + NADPH [cytosol] + vanillylmandelate [cytosol] | several | - | ALDH3B1 | -
HMR_6749No2: (No2) | 7.1592e-06 prot_P30838 [extracellular] + pmet_HMR_6749 [cytosol] => 2 H+ [cytosol] + NADPH [cytosol] + vanillylmandelate [cytosol] | several | - | ALDH3A1 | -
HMR_6749No3: (No3) | 7.1592e-06 prot_P48448 [extracellular] + pmet_HMR_6749 [cytosol] => 2 H+ [cytosol] + NADPH [cytosol] + vanillylmandelate [cytosol] | several | - | ALDH3B2 | -
HMR_6749No4: (No4) | 7.1592e-06 prot_P47895 [extracellular] + pmet_HMR_6749 [cytosol] => 2 H+ [cytosol] + NADPH [cytosol] + vanillylmandelate [cytosol] | several | - | ALDH1A3 | -
HMR_6747No2: (No2) | 5.144e-05 prot_P21397 [extracellular] + pmet_HMR_6747 [cytosol] => 3-methoxy-4-hydroxyphenylglycolaldehyde [cytosol] + H2O2 [cytosol] + methylamine [cytosol] | several | - | MAOA | -
HMR_6746No2: (No2) | 0.00028058 prot_Q8WZ04 [extracellular] + pmet_HMR_6746 [cytosol] => H+ [cytosol] + L-metanephrine [cytosol] + SAH [cytosol] | several | - | LRRC51 | -
arm_HMR_6750: (arm) | noradrenaline + SAM => pmet_HMR_6750 | cytosol | - | COMT or LRRC51 | -
HMR_6750No1: (No1) | 0.00028058 prot_P21964 [extracellular] + pmet_HMR_6750 [cytosol] => H+ [cytosol] + normetanephrine [cytosol] + SAH [cytosol] | several | - | COMT | -
arm_HMR_6751: (arm) | H2O + normetanephrine + O2 => pmet_HMR_6751 | cytosol | - | MAOB or MAOA | -
HMR_6751No1: (No1) | 5.144e-05 prot_P27338 [extracellular] + pmet_HMR_6751 [cytosol] => 3-methoxy-4-hydroxyphenylglycolaldehyde [cytosol] + H+ [cytosol] + H2O2 [cytosol] + NH3 [cytosol] | several | - | MAOB | -
HMR_6751No2: (No2) | 5.144e-05 prot_P21397 [extracellular] + pmet_HMR_6751 [cytosol] => 3-methoxy-4-hydroxyphenylglycolaldehyde [cytosol] + H+ [cytosol] + H2O2 [cytosol] + NH3 [cytosol] | several | - | MAOA | -
HMR_6750No2: (No2) | 0.00028058 prot_Q8WZ04 [extracellular] + pmet_HMR_6750 [cytosol] => H+ [cytosol] + normetanephrine [cytosol] + SAH [cytosol] | several | - | LRRC51 | -
arm_HMR_6752: (arm) | H2O + noradrenaline + O2 => pmet_HMR_6752 | cytosol | - | MAOB or MAOA | -
HMR_6752No1: (No1) | 5.144e-05 prot_P27338 [extracellular] + pmet_HMR_6752 [cytosol] => 3,4-dihydroxymandelaldehyde [cytosol] + H+ [cytosol] + H2O2 [cytosol] + NH3 [cytosol] | several | - | MAOB | -
HMR_6752No2: (No2) | 5.144e-05 prot_P21397 [extracellular] + pmet_HMR_6752 [cytosol] => 3,4-dihydroxymandelaldehyde [cytosol] + H+ [cytosol] + H2O2 [cytosol] + NH3 [cytosol] | several | - | MAOA | -
arm_HMR_6758: (arm) | dopamine + H2O + O2 => pmet_HMR_6758 | cytosol | - | AOC1 or MAOB or AOC3 or AOC2 or MAOA | -
HMR_6758No1: (No1) | 6.9444e-05 prot_P19801 [extracellular] + pmet_HMR_6758 [cytosol] => 3,4-dihydroxyphenylacetaldehyde [cytosol] + H+ [cytosol] + H2O2 [cytosol] + NH3 [cytosol] | several | - | AOC1 | -
arm_HMR_6760: (arm) | 3,4-dihydroxyphenylacetaldehyde + H2O + NAD+ => pmet_HMR_6760 | cytosol | - | ALDH3B1 or ALDH3A1 or ALDH3B2 or ALDH1A3 | -
HMR_6760No1: (No1) | 6.132e-06 prot_P43353 [extracellular] + pmet_HMR_6760 [cytosol] => 3,4-dihydroxyphenylacetate [cytosol] + 2 H+ [cytosol] + NADH [cytosol] | several | - | ALDH3B1 | -
arm_HMR_6762: (arm) | 3,4-dihydroxyphenylacetate + SAM => pmet_HMR_6762 | cytosol | - | COMT or LRRC51 | -
HMR_6762No1: (No1) | 0.00028058 prot_P21964 [extracellular] + pmet_HMR_6762 [cytosol] => H+ [cytosol] + homovanillate [cytosol] + SAH [cytosol] | several | - | COMT | -
HMR_6762No2: (No2) | 0.00028058 prot_Q8WZ04 [extracellular] + pmet_HMR_6762 [cytosol] => H+ [cytosol] + homovanillate [cytosol] + SAH [cytosol] | several | - | LRRC51 | -
HMR_6760No2: (No2) | 6.132e-06 prot_P30838 [extracellular] + pmet_HMR_6760 [cytosol] => 3,4-dihydroxyphenylacetate [cytosol] + 2 H+ [cytosol] + NADH [cytosol] | several | - | ALDH3A1 | -
HMR_6760No3: (No3) | 6.132e-06 prot_P48448 [extracellular] + pmet_HMR_6760 [cytosol] => 3,4-dihydroxyphenylacetate [cytosol] + 2 H+ [cytosol] + NADH [cytosol] | several | - | ALDH3B2 | -
HMR_6760No4: (No4) | 6.132e-06 prot_P47895 [extracellular] + pmet_HMR_6760 [cytosol] => 3,4-dihydroxyphenylacetate [cytosol] + 2 H+ [cytosol] + NADH [cytosol] | several | - | ALDH1A3 | -
arm_HMR_6761: (arm) | 3,4-dihydroxyphenylacetaldehyde + H2O + NADP+ => pmet_HMR_6761 | cytosol | - | ALDH3B1 or ALDH3A1 or ALDH3B2 or ALDH1A3 | -
HMR_6761No1: (No1) | 7.1592e-06 prot_P43353 [extracellular] + pmet_HMR_6761 [cytosol] => 3,4-dihydroxyphenylacetate [cytosol] + 2 H+ [cytosol] + NADPH [cytosol] | several | - | ALDH3B1 | -
HMR_6761No2: (No2) | 7.1592e-06 prot_P30838 [extracellular] + pmet_HMR_6761 [cytosol] => 3,4-dihydroxyphenylacetate [cytosol] + 2 H+ [cytosol] + NADPH [cytosol] | several | - | ALDH3A1 | -
HMR_6761No3: (No3) | 7.1592e-06 prot_P48448 [extracellular] + pmet_HMR_6761 [cytosol] => 3,4-dihydroxyphenylacetate [cytosol] + 2 H+ [cytosol] + NADPH [cytosol] | several | - | ALDH3B2 | -
HMR_6761No4: (No4) | 7.1592e-06 prot_P47895 [extracellular] + pmet_HMR_6761 [cytosol] => 3,4-dihydroxyphenylacetate [cytosol] + 2 H+ [cytosol] + NADPH [cytosol] | several | - | ALDH1A3 | -
HMR_6758No2: (No2) | 0.0011156 prot_P27338 [extracellular] + pmet_HMR_6758 [cytosol] => 3,4-dihydroxyphenylacetaldehyde [cytosol] + H+ [cytosol] + H2O2 [cytosol] + NH3 [cytosol] | several | - | MAOB | -
HMR_6758No3: (No3) | 0.0005144 prot_Q16853 [extracellular] + pmet_HMR_6758 [cytosol] => 3,4-dihydroxyphenylacetaldehyde [cytosol] + H+ [cytosol] + H2O2 [cytosol] + NH3 [cytosol] | several | - | AOC3 | -
HMR_6758No4: (No4) | 0.0005144 prot_O75106 [extracellular] + pmet_HMR_6758 [cytosol] => 3,4-dihydroxyphenylacetaldehyde [cytosol] + H+ [cytosol] + H2O2 [cytosol] + NH3 [cytosol] | several | - | AOC2 | -
HMR_6758No5: (No5) | 0.0011156 prot_P21397 [extracellular] + pmet_HMR_6758 [cytosol] => 3,4-dihydroxyphenylacetaldehyde [cytosol] + H+ [cytosol] + H2O2 [cytosol] + NH3 [cytosol] | several | - | MAOA | -
arm_HMR_6763: (arm) | dopamine + SAM => pmet_HMR_6763 | cytosol | - | COMT or LRRC51 | -
HMR_6763No1: (No1) | 0.001462 prot_P21964 [extracellular] + pmet_HMR_6763 [cytosol] => 3-methoxytyramine [cytosol] + H+ [cytosol] + SAH [cytosol] | several | - | COMT | -
arm_HMR_6764: (arm) | 3-methoxytyramine + H2O + O2 => pmet_HMR_6764 | cytosol | - | MAOB or MAOA | -
HMR_6764No1: (No1) | 5.144e-05 prot_P27338 [extracellular] + pmet_HMR_6764 [cytosol] => 3-methoxy-4-hydroxyphenylacetaldehyde [cytosol] + H+ [cytosol] + H2O2 [cytosol] + NH3 [cytosol] | several | - | MAOB | -
arm_HMR_6766: (arm) | 3-methoxy-4-hydroxyphenylacetaldehyde + H2O + NAD+ => pmet_HMR_6766 | cytosol | - | ALDH3B1 or ALDH3A1 or ALDH3B2 or ALDH1A3 | -
HMR_6766No1: (No1) | 6.132e-06 prot_P43353 [extracellular] + pmet_HMR_6766 [cytosol] => 2 H+ [cytosol] + homovanillate [cytosol] + NADH [cytosol] | several | - | ALDH3B1 | -
HMR_6766No2: (No2) | 6.132e-06 prot_P30838 [extracellular] + pmet_HMR_6766 [cytosol] => 2 H+ [cytosol] + homovanillate [cytosol] + NADH [cytosol] | several | - | ALDH3A1 | -
HMR_6766No3: (No3) | 6.132e-06 prot_P48448 [extracellular] + pmet_HMR_6766 [cytosol] => 2 H+ [cytosol] + homovanillate [cytosol] + NADH [cytosol] | several | - | ALDH3B2 | -
HMR_6766No4: (No4) | 6.132e-06 prot_P47895 [extracellular] + pmet_HMR_6766 [cytosol] => 2 H+ [cytosol] + homovanillate [cytosol] + NADH [cytosol] | several | - | ALDH1A3 | -
arm_HMR_6767: (arm) | 3-methoxy-4-hydroxyphenylacetaldehyde + H2O + NADP+ => pmet_HMR_6767 | cytosol | - | ALDH3B1 or ALDH3A1 or ALDH3B2 or ALDH1A3 | -
HMR_6767No1: (No1) | 7.1592e-06 prot_P43353 [extracellular] + pmet_HMR_6767 [cytosol] => 2 H+ [cytosol] + homovanillate [cytosol] + NADPH [cytosol] | several | - | ALDH3B1 | -
HMR_6767No2: (No2) | 7.1592e-06 prot_P30838 [extracellular] + pmet_HMR_6767 [cytosol] => 2 H+ [cytosol] + homovanillate [cytosol] + NADPH [cytosol] | several | - | ALDH3A1 | -
HMR_6767No3: (No3) | 7.1592e-06 prot_P48448 [extracellular] + pmet_HMR_6767 [cytosol] => 2 H+ [cytosol] + homovanillate [cytosol] + NADPH [cytosol] | several | - | ALDH3B2 | -
HMR_6767No4: (No4) | 7.1592e-06 prot_P47895 [extracellular] + pmet_HMR_6767 [cytosol] => 2 H+ [cytosol] + homovanillate [cytosol] + NADPH [cytosol] | several | - | ALDH1A3 | -
HMR_6764No2: (No2) | 5.144e-05 prot_P21397 [extracellular] + pmet_HMR_6764 [cytosol] => 3-methoxy-4-hydroxyphenylacetaldehyde [cytosol] + H+ [cytosol] + H2O2 [cytosol] + NH3 [cytosol] | several | - | MAOA | -
HMR_6763No2: (No2) | 0.001462 prot_Q8WZ04 [extracellular] + pmet_HMR_6763 [cytosol] => 3-methoxytyramine [cytosol] + H+ [cytosol] + SAH [cytosol] | several | - | LRRC51 | -
arm_HMR_6808: (arm) | dopamine + H2O2 => pmet_HMR_6808 | cytosol | - | PRDX6 or EPX or PXDN or PXDNL or LPO | -
HMR_6808No1: (No1) | 2.9026e-07 prot_P30041 [extracellular] + pmet_HMR_6808 [cytosol] => dopamine-O-quinone [cytosol] + 2 H2O [cytosol] | several | - | PRDX6 | -
arm_HMR_6808_REV: (reversible) (arm) | dopamine-O-quinone + 2 H2O => pmet_HMR_6808_REV | cytosol | - | PRDX6 or EPX or PXDN or PXDNL or LPO | -
HMR_6808_REVNo1: (reversible) (No1) | 1.3275e-08 prot_P30041 [extracellular] + pmet_HMR_6808_REV [cytosol] => dopamine [cytosol] + H2O2 [cytosol] | several | - | PRDX6 | -
HMR_6808_REVNo2: (reversible) (No2) | 2.0425e-05 prot_P11678 [extracellular] + pmet_HMR_6808_REV [cytosol] => dopamine [cytosol] + H2O2 [cytosol] | several | - | EPX | -
HMR_6808_REVNo3: (reversible) (No3) | 2.0425e-05 prot_Q92626 [extracellular] + pmet_HMR_6808_REV [cytosol] => dopamine [cytosol] + H2O2 [cytosol] | several | - | PXDN | -
HMR_6808_REVNo4: (reversible) (No4) | 2.0425e-05 prot_A1KZ92 [extracellular] + pmet_HMR_6808_REV [cytosol] => dopamine [cytosol] + H2O2 [cytosol] | several | - | PXDNL | -
HMR_6808_REVNo5: (reversible) (No5) | 2.0425e-05 prot_P22079 [extracellular] + pmet_HMR_6808_REV [cytosol] => dopamine [cytosol] + H2O2 [cytosol] | several | - | LPO | -
arm_HMR_6811_REV: (reversible) (arm) | dopamine-O-quinone + GSH => pmet_HMR_6811_REV | cytosol | - | MGST1 or GSTO2 or GSTP1 or MGST2 or GSTT2 or GSTZ1 or GSTT2B or GSTM1 or GSTM5 or GSTM3 or MGST3 or GSTO1 or HPGDS or GSTM4 or GSTA4 or GSTA3 or GSTA5 or GSTK1 or GSTM2 or GSTA1 or GSTA2 | -
HMR_6811_REVNo1: (reversible) (No1) | 2.0276e-07 prot_P10620 [extracellular] + pmet_HMR_6811_REV [cytosol] => 5-S-glutathionyl-dopamine [cytosol] | several | - | MGST1 | -
arm_HMR_6811: (arm) | 5-S-glutathionyl-dopamine => pmet_HMR_6811 | cytosol | - | MGST1 or GSTO2 or GSTP1 or MGST2 or GSTT2 or GSTZ1 or GSTT2B or GSTM1 or GSTM5 or GSTM3 or MGST3 or GSTO1 or HPGDS or GSTM4 or GSTA4 or GSTA3 or GSTA5 or GSTK1 or GSTM2 or GSTA1 or GSTA2 | -
HMR_6811No1: (No1) | pmet_HMR_6811 [cytosol] + 2.8935e-08 prot_P10620 [extracellular] => dopamine-O-quinone [cytosol] + GSH [cytosol] | several | - | MGST1 | -
arm_HMR_6813_REV: (reversible) (arm) | dopamine-O-quinone + H2O2 => pmet_HMR_6813_REV | cytosol | - | MPO or TPO or PRDX6 or EPX or LPO | -
HMR_6813_REVNo1: (reversible) (No1) | 8.6806e-07 prot_P05164 [extracellular] + pmet_HMR_6813_REV [cytosol] => dopaminochrome [cytosol] + 2 H+ [cytosol] + H2O [cytosol] | several | - | MPO | -
arm_HMR_6813: (arm) | dopaminochrome + 2 H+ + H2O => pmet_HMR_6813 | cytosol | - | MPO or TPO or PRDX6 or EPX or LPO | -
HMR_6813No1: (No1) | pmet_HMR_6813 [cytosol] + 8.6806e-07 prot_P05164 [extracellular] => dopamine-O-quinone [cytosol] + H2O2 [cytosol] | several | - | MPO | -
HMR_6813No2: (No2) | 8.0283e-06 prot_P07202 [extracellular] + pmet_HMR_6813 [cytosol] => dopamine-O-quinone [cytosol] + H2O2 [cytosol] | several | - | TPO | -
HMR_6813No3: (No3) | 1.3275e-08 prot_P30041 [extracellular] + pmet_HMR_6813 [cytosol] => dopamine-O-quinone [cytosol] + H2O2 [cytosol] | several | - | PRDX6 | -
HMR_6813No4: (No4) | 2.0425e-05 prot_P11678 [extracellular] + pmet_HMR_6813 [cytosol] => dopamine-O-quinone [cytosol] + H2O2 [cytosol] | several | - | EPX | -
HMR_6813No5: (No5) | 2.0425e-05 prot_P22079 [extracellular] + pmet_HMR_6813 [cytosol] => dopamine-O-quinone [cytosol] + H2O2 [cytosol] | several | - | LPO | -
HMR_6817No1: (No1) | dopaminochrome [cytosol] + H+ [cytosol] + NADPH [cytosol] + 9.9206e-05 prot_Q08257 [extracellular] => leukoaminochrome [cytosol] + NADP+ [cytosol] | several | - | CRYZ | -
HMR_6817_REVNo1: (reversible) (No1) | leukoaminochrome [cytosol] + NADP+ [cytosol] + 9.9206e-05 prot_Q08257 [extracellular] => dopaminochrome [cytosol] + H+ [cytosol] + NADPH [cytosol] | several | - | CRYZ | -
arm_HMR_6815_REV: (reversible) (arm) | dopaminochrome + GSH => pmet_HMR_6815_REV | cytosol | - | MGST1 or GSTO2 or GSTP1 or MGST2 or GSTT2 or GSTZ1 or GSTT2B or GSTM1 or GSTM5 or GSTM3 or MGST3 or GSTO1 or HPGDS or GSTM4 or GSTA4 or GSTA3 or GSTA5 or GSTK1 or GSTM2 or GSTA1 or GSTA2 | -
HMR_6815_REVNo1: (reversible) (No1) | 2.0276e-07 prot_P10620 [extracellular] + pmet_HMR_6815_REV [cytosol] => 5-S-glutathionyl-aminochrome reduced [cytosol] | several | - | MGST1 | -
arm_HMR_6815: (arm) | 5-S-glutathionyl-aminochrome reduced => pmet_HMR_6815 | cytosol | - | MGST1 or GSTO2 or GSTP1 or MGST2 or GSTT2 or GSTZ1 or GSTT2B or GSTM1 or GSTM5 or GSTM3 or MGST3 or GSTO1 or HPGDS or GSTM4 or GSTA4 or GSTA3 or GSTA5 or GSTK1 or GSTM2 or GSTA1 or GSTA2 | -
HMR_6815No1: (No1) | 2.8935e-08 prot_P10620 [extracellular] + pmet_HMR_6815 [cytosol] => dopaminochrome [cytosol] + GSH [cytosol] | several | - | MGST1 | -
arm_HMR_6883_REV: (reversible) (arm) | GSH + L-dopaquinone => pmet_HMR_6883_REV | cytosol | - | MGST1 or GSTO2 or GSTP1 or MGST2 or GSTT2 or GSTZ1 or GSTT2B or GSTM1 or GSTM5 or GSTM3 or MGST3 or GSTO1 or HPGDS or GSTM4 or GSTA4 or GSTA3 or GSTA5 or GSTK1 or GSTM2 or GSTA1 or GSTA2 | -
HMR_6883_REVNo1: (reversible) (No1) | 2.0276e-07 prot_P10620 [extracellular] + pmet_HMR_6883_REV [cytosol] => 5-S-glutathionyl-L-dopa [cytosol] | several | - | MGST1 | -
arm_HMR_6883: (arm) | 5-S-glutathionyl-L-dopa => pmet_HMR_6883 | cytosol | - | MGST1 or GSTO2 or GSTP1 or MGST2 or GSTT2 or GSTZ1 or GSTT2B or GSTM1 or GSTM5 or GSTM3 or MGST3 or GSTO1 or HPGDS or GSTM4 or GSTA4 or GSTA3 or GSTA5 or GSTK1 or GSTM2 or GSTA1 or GSTA2 | -
HMR_6883No1: (No1) | 2.8935e-08 prot_P10620 [extracellular] + pmet_HMR_6883 [cytosol] => GSH [cytosol] + L-dopaquinone [cytosol] | several | - | MGST1 | -
HMR_6875_REV: (reversible) | L-dopaquinone => 2-carboxy-2,3-dihydro-5,6-dihydroxyindole + H+ | cytosol | - | - | -
HMR_6875 | 2-carboxy-2,3-dihydro-5,6-dihydroxyindole + H+ => L-dopaquinone | cytosol | - | - | -
HMR_6883No2: (No2) | 2.8935e-08 prot_Q9H4Y5 [extracellular] + pmet_HMR_6883 [cytosol] => GSH [cytosol] + L-dopaquinone [cytosol] | several | - | GSTO2 | -
HMR_6883No3: (No3) | 2.8935e-08 prot_P09211 [extracellular] + pmet_HMR_6883 [cytosol] => GSH [cytosol] + L-dopaquinone [cytosol] | several | - | GSTP1 | -
HMR_6883No4: (No4) | 2.8935e-08 prot_Q99735 [extracellular] + pmet_HMR_6883 [cytosol] => GSH [cytosol] + L-dopaquinone [cytosol] | several | - | MGST2 | -
HMR_6883No5: (No5) | 2.8935e-08 prot_O43708 [extracellular] + pmet_HMR_6883 [cytosol] => GSH [cytosol] + L-dopaquinone [cytosol] | several | - | GSTZ1 | -
HMR_6883No6: (No6) | 2.8935e-08 prot_P0CG30 [extracellular] + pmet_HMR_6883 [cytosol] => GSH [cytosol] + L-dopaquinone [cytosol] | several | - | GSTT2B | -
HMR_6883No7: (No7) | 2.8935e-08 prot_P09488 [extracellular] + pmet_HMR_6883 [cytosol] => GSH [cytosol] + L-dopaquinone [cytosol] | several | - | GSTM1 | -
HMR_6883No8: (No8) | 2.8935e-08 prot_P46439 [extracellular] + pmet_HMR_6883 [cytosol] => GSH [cytosol] + L-dopaquinone [cytosol] | several | - | GSTM5 | -
HMR_6883No9: (No9) | 2.8935e-08 prot_P21266 [extracellular] + pmet_HMR_6883 [cytosol] => GSH [cytosol] + L-dopaquinone [cytosol] | several | - | GSTM3 | -
HMR_6883No10: (No10) | 2.8935e-08 prot_O14880 [extracellular] + pmet_HMR_6883 [cytosol] => GSH [cytosol] + L-dopaquinone [cytosol] | several | - | MGST3 | -
HMR_6883No11: (No11) | 2.8935e-08 prot_P78417 [extracellular] + pmet_HMR_6883 [cytosol] => GSH [cytosol] + L-dopaquinone [cytosol] | several | - | GSTO1 | -
HMR_6883No12: (No12) | 2.8935e-08 prot_O60760 [extracellular] + pmet_HMR_6883 [cytosol] => GSH [cytosol] + L-dopaquinone [cytosol] | several | - | HPGDS | -
HMR_6883No13: (No13) | 2.8935e-08 prot_Q03013 [extracellular] + pmet_HMR_6883 [cytosol] => GSH [cytosol] + L-dopaquinone [cytosol] | several | - | GSTM4 | -
HMR_6883No14: (No14) | 2.8935e-08 prot_O15217 [extracellular] + pmet_HMR_6883 [cytosol] => GSH [cytosol] + L-dopaquinone [cytosol] | several | - | GSTA4 | -
HMR_6883No15: (No15) | 2.8935e-08 prot_Q16772 [extracellular] + pmet_HMR_6883 [cytosol] => GSH [cytosol] + L-dopaquinone [cytosol] | several | - | GSTA3 | -
HMR_6883No16: (No16) | 2.8935e-08 prot_Q7RTV2 [extracellular] + pmet_HMR_6883 [cytosol] => GSH [cytosol] + L-dopaquinone [cytosol] | several | - | GSTA5 | -
HMR_6883No17: (No17) | 2.8935e-08 prot_Q9Y2Q3 [extracellular] + pmet_HMR_6883 [cytosol] => GSH [cytosol] + L-dopaquinone [cytosol] | several | - | GSTK1 | -
HMR_6883No18: (No18) | 2.8935e-08 prot_P28161 [extracellular] + pmet_HMR_6883 [cytosol] => GSH [cytosol] + L-dopaquinone [cytosol] | several | - | GSTM2 | -
HMR_6883No19: (No19) | 2.8935e-08 prot_P08263 [extracellular] + pmet_HMR_6883 [cytosol] => GSH [cytosol] + L-dopaquinone [cytosol] | several | - | GSTA1 | -
HMR_6883No20: (No20) | 2.8935e-08 prot_P09210 [extracellular] + pmet_HMR_6883 [cytosol] => GSH [cytosol] + L-dopaquinone [cytosol] | several | - | GSTA2 | -
HMR_6883_REVNo2: (reversible) (No2) | 2.0276e-07 prot_Q9H4Y5 [extracellular] + pmet_HMR_6883_REV [cytosol] => 5-S-glutathionyl-L-dopa [cytosol] | several | - | GSTO2 | -
HMR_6883_REVNo3: (reversible) (No3) | 2.0276e-07 prot_P09211 [extracellular] + pmet_HMR_6883_REV [cytosol] => 5-S-glutathionyl-L-dopa [cytosol] | several | - | GSTP1 | -
HMR_6883_REVNo4: (reversible) (No4) | 2.0276e-07 prot_Q99735 [extracellular] + pmet_HMR_6883_REV [cytosol] => 5-S-glutathionyl-L-dopa [cytosol] | several | - | MGST2 | -
HMR_6883_REVNo5: (reversible) (No5) | 2.0276e-07 prot_O43708 [extracellular] + pmet_HMR_6883_REV [cytosol] => 5-S-glutathionyl-L-dopa [cytosol] | several | - | GSTZ1 | -
HMR_6883_REVNo6: (reversible) (No6) | 2.0276e-07 prot_P0CG30 [extracellular] + pmet_HMR_6883_REV [cytosol] => 5-S-glutathionyl-L-dopa [cytosol] | several | - | GSTT2B | -
HMR_6883_REVNo7: (reversible) (No7) | 2.0276e-07 prot_P09488 [extracellular] + pmet_HMR_6883_REV [cytosol] => 5-S-glutathionyl-L-dopa [cytosol] | several | - | GSTM1 | -
HMR_6883_REVNo8: (reversible) (No8) | 2.0276e-07 prot_P46439 [extracellular] + pmet_HMR_6883_REV [cytosol] => 5-S-glutathionyl-L-dopa [cytosol] | several | - | GSTM5 | -
HMR_6883_REVNo9: (reversible) (No9) | 2.0276e-07 prot_P21266 [extracellular] + pmet_HMR_6883_REV [cytosol] => 5-S-glutathionyl-L-dopa [cytosol] | several | - | GSTM3 | -
HMR_6883_REVNo10: (reversible) (No10) | 2.0276e-07 prot_O14880 [extracellular] + pmet_HMR_6883_REV [cytosol] => 5-S-glutathionyl-L-dopa [cytosol] | several | - | MGST3 | -
HMR_6883_REVNo11: (reversible) (No11) | 2.0276e-07 prot_P78417 [extracellular] + pmet_HMR_6883_REV [cytosol] => 5-S-glutathionyl-L-dopa [cytosol] | several | - | GSTO1 | -
HMR_6883_REVNo12: (reversible) (No12) | 2.0276e-07 prot_O60760 [extracellular] + pmet_HMR_6883_REV [cytosol] => 5-S-glutathionyl-L-dopa [cytosol] | several | - | HPGDS | -
HMR_6883_REVNo13: (reversible) (No13) | 2.0276e-07 prot_Q03013 [extracellular] + pmet_HMR_6883_REV [cytosol] => 5-S-glutathionyl-L-dopa [cytosol] | several | - | GSTM4 | -
HMR_6883_REVNo14: (reversible) (No14) | 2.0276e-07 prot_O15217 [extracellular] + pmet_HMR_6883_REV [cytosol] => 5-S-glutathionyl-L-dopa [cytosol] | several | - | GSTA4 | -
HMR_6883_REVNo15: (reversible) (No15) | 2.0276e-07 prot_Q16772 [extracellular] + pmet_HMR_6883_REV [cytosol] => 5-S-glutathionyl-L-dopa [cytosol] | several | - | GSTA3 | -
HMR_6883_REVNo16: (reversible) (No16) | 2.0276e-07 prot_Q7RTV2 [extracellular] + pmet_HMR_6883_REV [cytosol] => 5-S-glutathionyl-L-dopa [cytosol] | several | - | GSTA5 | -
HMR_6883_REVNo17: (reversible) (No17) | 2.0276e-07 prot_Q9Y2Q3 [extracellular] + pmet_HMR_6883_REV [cytosol] => 5-S-glutathionyl-L-dopa [cytosol] | several | - | GSTK1 | -
HMR_6883_REVNo18: (reversible) (No18) | 2.0276e-07 prot_P28161 [extracellular] + pmet_HMR_6883_REV [cytosol] => 5-S-glutathionyl-L-dopa [cytosol] | several | - | GSTM2 | -
HMR_6883_REVNo19: (reversible) (No19) | 2.0276e-07 prot_P08263 [extracellular] + pmet_HMR_6883_REV [cytosol] => 5-S-glutathionyl-L-dopa [cytosol] | several | - | GSTA1 | -
HMR_6883_REVNo20: (reversible) (No20) | 2.0276e-07 prot_P09210 [extracellular] + pmet_HMR_6883_REV [cytosol] => 5-S-glutathionyl-L-dopa [cytosol] | several | - | GSTA2 | -
HMR_6815No2: (No2) | 2.8935e-08 prot_Q9H4Y5 [extracellular] + pmet_HMR_6815 [cytosol] => dopaminochrome [cytosol] + GSH [cytosol] | several | - | GSTO2 | -
HMR_6815No3: (No3) | 2.8935e-08 prot_P09211 [extracellular] + pmet_HMR_6815 [cytosol] => dopaminochrome [cytosol] + GSH [cytosol] | several | - | GSTP1 | -